Glutamate metabolism in an organism or community that the file does not name
Subsystem of CP022560 (sDiegoMart/coralme), a genome-scale metabolic model of an organism or community that the file does not name. It holds 7 reactions and 8 genes.
The model file names no subsystems; reactions are grouped by the subsystem or pathway that their identifiers have in BiGG, VMH, KEGG or MetaCyc, so a group may be only a fragment of its pathway.

reaction | equation | compartment | EC | gene rule | PMID
GLUNpp: Glutaminase | H2O + L-Glutamine -> Ammonium + L-Glutamate | periplasm | 1.4.1.13, 1.4.7.1, 3.5.1.2, 3.5.1.38, 4.3.3.6, 6.3.4.2, 6.3.5.2, 6.3.5.4, 6.3.5.5 | G_PA14_46970 [CHR26_19275] | -
GLNS: Glutamine synthetase | ATP + L-Glutamate + Ammonium -> ADP + Phosphate + H+ + L-Glutamine | cytosol | 6.3.1.2 | G_PA14_67600 [CHR26_09580] | -
GLUN: Glutaminase | H2O + L-Glutamine -> L-Glutamate + Ammonium | cytosol | 1.4.1.13, 1.4.7.1, 3.5.1.2, 3.5.1.38, 4.3.3.6, 6.3.4.2, 6.3.5.2, 6.3.5.4, 6.3.5.5 | G_PA14_43320 [CHR26_19470] or G_PA14_46970 [CHR26_19275] | -
GLUDC: Glutamate Decarboxylase | L-Glutamate + H+ -> CO2 + 4-Aminobutanoate | cytosol | 4.1.1.15, 4.1.1.19 | G_PA14_63990 [CHR26_04400] | -
GLUDxi: Glutamate dehydrogenase  NAD | L-Glutamate + H2O + NAD+ -> Ammonium + H+ + NADH + 2-Oxoglutarate | cytosol | 1.4.1.2, 1.4.1.3, 1.4.1.4 | G_PA14_24445 [CHR26_29225] | -
GLUSx: Glutamate synthase  NADH2 | H+ + NADH + 2-Oxoglutarate + L-Glutamine -> 2 L-Glutamate + NAD+ | cytosol | 1.4.1.14, 1.4.1.13 | G_PA14_05750 [CHR26_18495] or (G_PA14_66560 [CHR26_09445] and G_PA14_66570 [CHR26_09440]) | -
GLUSy: Glutamate synthase (NADPH) | H+ + NADPH + 2-Oxoglutarate + L-Glutamine -> 2 L-Glutamate + NADP+ | cytosol | 1.4.1.13, 1.4.1.14 | G_PA14_05750 [CHR26_18495] or (G_PA14_66560 [CHR26_09445] and G_PA14_66570 [CHR26_09440]) | -